Benzoate degradation in Gordonibacter pamelaeae
Subsystem of 471189.9 (emmamglass/ProbioticsAndWomensHealth), a genome-scale metabolic model of Gordonibacter pamelaeae. It holds 3 reactions and 4 genes.
The model file names no subsystems; reactions are grouped by the subsystem or pathway that their identifiers have in BiGG, VMH, KEGG or MetaCyc, so a group may be only a fragment of its pathway.
The model names genes by KEGG entries, such as gms:SOIL9_38760. These are probably homologs, not this organism's own genes.

reaction | equation | compartment | EC | gene rule | PMID
rxn15641_c: 2,5-Dihydro-5-oxofuran-2-acetate lyase (decyclizing) | cis,cis-Muconate + H+ <-> (+)-Muconolactone | cytosol | 5.5.1.1 | gms:SOIL9_38760 | -
rxn02483_c: 4-Carboxymuconolactone carboxy-lyase | 4-Carboxymuconolactone + H+ -> 3-oxoadipate-enol-lactone + CO2 | cytosol | 4.1.1.44 | paeq:R50912_17245 or gsu:GSU1313 or salf:SMD44_06950 | -
rxn02144_c: 4-Carboxymethylbut-3-en-4-olide enol-lactonohydrolase | 3-oxoadipate-enol-lactone + H2O <-> 3-Oxoadipate + H+ | cytosol | 3.1.1.24 | salf:SMD44_06950 | -

Genes: gms:SOIL9_38760, paeq:R50912_17245, gsu:GSU1313, salf:SMD44_06950